4-aminophenol degradation in Brevundimonas naejangsanensis
Subsystem of Brevundimonas-naejangsanensis (paromita98/RECONSTRUCTION-OF-GENOME-SCALE-METABOLIC-MODEL), a genome-scale metabolic model of Brevundimonas naejangsanensis. It holds 3 reactions and 4 genes.

- H+ + NADH + Maleylacetate => NAD + 3-Oxoadipate in the cytosol. 3-oxoadipate:NAD+ oxidoreductase (EC 1.3.1.32), encoded by NZ_CP032707_1_1326563_1327969 or NZ_CP032707_1_153547_152096 or NZ_CP032707_1_1634255_1632834 or NZ_CP032707_1_2027115_2025856.
- H+ + NADPH + Maleylacetate => NADP + 3-Oxoadipate in the cytosol. 3-oxoadipate:NADP+ oxidoreductase (EC 1.3.1.32), encoded by NZ_CP032707_1_1326563_1327969 or NZ_CP032707_1_153547_152096 or NZ_CP032707_1_1634255_1632834 or NZ_CP032707_1_2027115_2025856.
- H+ + NADH + 5-Methylmaleylacetate => NAD + 2-Methyl-3-oxoadipate in the cytosol. maleylacetate reductase (EC 1.3.1.32), encoded by NZ_CP032707_1_1326563_1327969 or NZ_CP032707_1_153547_152096 or NZ_CP032707_1_1634255_1632834 or NZ_CP032707_1_2027115_2025856.

Genes: NZ_CP032707_1_1326563_1327969, NZ_CP032707_1_153547_152096, NZ_CP032707_1_1634255_1632834, NZ_CP032707_1_2027115_2025856